One subsystem of Model Exported from COBRA Toolbox (faepimnipa/GEMs_bacteria), a genome-scale metabolic model of an organism or community that the file does not name: 24 reactions and 18 genes.

- Nicotinamide adenine dinucleotide + (2R,3S)-3-Isopropylmalate ⇌ H+ + Nicotinamide adenine dinucleotide - reduced + (2S)-2-Isopropyl-3-oxosuccinate in the cytosol. r_0019 (EC 1.1.1.85), encoded by COBRAProtein548 [AB395_RS17775].
- H+ + (2S)-2-Isopropyl-3-oxosuccinate → CO2 + 4-Methyl-2-oxopentanoate in the cytosol. r_0009, spontaneous (no gene).
- L-Glutamate + 4-Methyl-2-oxopentanoate → 2-Oxoglutarate + L-Leucine in the cytosol. r_0185 (EC 2.6.1.42), encoded by COBRAProtein130 [AB395_RS19375] or COBRAProtein129 [AB395_RS03155].
- ATP + H+ + L-Leucine + tRNA(Leu) → pyrophosphate + AMP + L-Leucyl-tRNA(Leu) in the cytosol. r_0465 (EC 6.1.1.4), encoded by COBRAProtein553 [AB395_RS17890].
- Nicotinamide adenine dinucleotide phosphate + (R)-2,3-Dihydroxy-3-methylbutanoate ⇌ H+ + Nicotinamide adenine dinucleotide phosphate - reduced + (S)-2-Acetolactate in the cytosol. r_0083 (EC 1.1.1.86), encoded by COBRAProtein351 [AB395_RS09805].
- (S)-2-Acetolactate ⇌ 3-Hydroxy-3-methyl-2-oxobutanoic acid in the cytosol. r_0594 (EC 1.1.1.86), encoded by COBRAProtein351 [AB395_RS09805].
- Nicotinamide adenine dinucleotide phosphate + (R)-2,3-Dihydroxy-3-methylbutanoate ⇌ H+ + Nicotinamide adenine dinucleotide phosphate - reduced + 3-Hydroxy-3-methyl-2-oxobutanoic acid in the cytosol. r_0595 (EC 1.1.1.86), encoded by COBRAProtein351 [AB395_RS09805].
- Pyruvate + Hydroxy ethyl Thiamin diphosphate → (S)-2-Acetolactate + Thiamine diphosphate in the cytosol. r_0107 (EC 2.2.1.6), encoded by COBRAProtein356 [AB395_RS10030] and COBRAProtein357 [AB395_RS10035].
- (R)-2,3-Dihydroxy-3-methylbutanoate → H2O + 3-Methyl-2-oxobutanoate in the cytosol. r_0174 (EC 4.2.1.9), encoded by COBRAProtein395 [AB395_RS21035] or COBRAProtein393 [AB395_RS11915] or COBRAProtein394 [AB395_RS15445].
- H2O + 3-Methyl-2-oxobutanoate + Acetyl-CoA → H+ + Coenzyme A + 3-Carboxy-3-hydroxy-4-methylpentanoate in the cytosol. r_0087 (EC 2.3.3.13), encoded by COBRAProtein382 [AB395_RS11595].
- H2O + 2-Isopropylmaleate ⇌ 3-Carboxy-3-hydroxy-4-methylpentanoate in the cytosol. r_0260 (EC 4.2.1.33), encoded by COBRAProtein526 [AB395_RS16910] and COBRAProtein527 [AB395_RS17000].
- L-Glutamate + 3-Methyl-2-oxobutanoate → 2-Oxoglutarate + L-Valine in the cytosol. r_0180 (EC 2.6.1.42), encoded by COBRAProtein130 [AB395_RS19375] or COBRAProtein129 [AB395_RS03155].
- ATP + H+ + L-Valine + tRNA(Val) → pyrophosphate + AMP + L-Valyl-tRNA(Val) in the cytosol. r_0441 (EC 6.1.1.9), encoded by COBRAProtein267 [AB395_RS06160].
- (2R,3S)-3-Isopropylmalate ⇌ H2O + 2-Isopropylmaleate in the cytosol. r_0285 (EC 4.2.1.33), encoded by COBRAProtein526 [AB395_RS16910] and COBRAProtein527 [AB395_RS17000].
- Nicotinamide adenine dinucleotide + D-erythro-3-Methylmalate → Nicotinamide adenine dinucleotide - reduced + CO2 + 2-Oxobutanoate in the cytosol. r_0589 (EC 1.1.1.85), encoded by COBRAProtein548 [AB395_RS17775].
- 2-Oxobutanoate + Hydroxy ethyl Thiamin diphosphate → Thiamine diphosphate + (S)-2-Aceto-2-hydroxybutanoate in the cytosol. r_0126 (EC 2.1.1.107), encoded by COBRAProtein253 [AB395_RS05920] or COBRAProtein254 [AB395_RS08970].
- H+ + Nicotinamide adenine dinucleotide phosphate - reduced + (S)-2-Aceto-2-hydroxybutanoate ⇌ Nicotinamide adenine dinucleotide phosphate + (R)-2,3-Dihydroxy-3-methylpentanoate in the cytosol. r_0313 (EC 1.1.1.86), encoded by COBRAProtein351 [AB395_RS09805].
- (R)-2,3-Dihydroxy-3-methylpentanoate → H2O + (S)-3-Methyl-2-oxopentanoate in the cytosol. r_0137 (EC 4.2.1.9), encoded by COBRAProtein394 [AB395_RS15445] and COBRAProtein395 [AB395_RS21035].
- L-Glutamate + (S)-3-Methyl-2-oxopentanoate → 2-Oxoglutarate + L-Isoleucine in the cytosol. r_0037 (EC 2.6.1.42), encoded by COBRAProtein130 [AB395_RS19375] or COBRAProtein129 [AB395_RS03155].
- ATP + H+ + L-Isoleucine + tRNA(Ile) → pyrophosphate + AMP + L-Isoleucyl-tRNA(Ile) in the cytosol. r_0434 (EC 6.1.1.5), encoded by COBRAProtein71 [AB395_RS02175].
- Nicotinamide adenine dinucleotide phosphate + (R)-2,3-Dihydroxy-3-methylpentanoate ⇌ H+ + Nicotinamide adenine dinucleotide phosphate - reduced + (R)-3-Hydroxy-3-methyl-2-oxopentanoate in the cytosol. r_0592 (EC 1.1.1.86), encoded by COBRAProtein351 [AB395_RS09805].
- (S)-2-Aceto-2-hydroxybutanoate ⇌ (R)-3-Hydroxy-3-methyl-2-oxopentanoate in the cytosol. r_0591 (EC 1.1.1.86), encoded by COBRAProtein351 [AB395_RS09805].
- H+ + Pyruvate + 2-Oxobutanoate → CO2 + (S)-2-Aceto-2-hydroxybutanoate in the cytosol. r_0590 (EC 2.2.1.6), encoded by COBRAProtein356 [AB395_RS10030] and COBRAProtein357 [AB395_RS10035].
- H2O + Pyruvate + Acetyl-CoA → Coenzyme A + (R)-2-Methylmalate in the cytosol. r_0593 (EC 2.3.3.21), encoded by COBRAProtein154 [AB395_RS03860].

Subsystem: Valine, Leucine and Isoleucine Biosynthesis